Ubiquinone and other terpenoid-quinone biosynthesis in Clostridioides difficile CD196
Subsystem of CD196 (qBioTurin/EpiCell_CDifficile), a genome-scale metabolic model of Clostridioides difficile CD196. It holds 13 reactions.

1. Chorismate pyruvate lyase, EC 4.1.3.40
   chorismate => pyruvate + 4-hydroxybenzoate  (cytosol)

2. Hydroxybenzoate octaprenyltransferase, EC 2.5.1.39
   4-hydroxybenzoate + all-trans-Octaprenyl diphosphate => Diphosphate + 3-Octaprenyl-4-hydroxybenzoate  (cytosol)

3. Octaprenyl-hydroxybenzoate decarboxylase, EC 4.1.1.98
   H+ + 3-Octaprenyl-4-hydroxybenzoate => CO2 + 2-Octaprenylphenol  (cytosol)

4. 2-Octaprenylphenol hydroxylase (anaerobic)
   NAD+ + 3 H2O + 2 ATP + 2-Octaprenylphenol => 3 H+ + NADH + 2 phosphate + 2 ADP + 2-Octaprenyl-6-hydroxyphenol  (cytosol)

5. 2-octaprenyl-6-hydroxyphenol methylase, EC 2.1.1.222
   S-Adenosyl-L-methionine + 2-Octaprenyl-6-hydroxyphenol => H+ + S-Adenosyl-L-homocysteine + 2-Octaprenyl-6-methoxyphenol  (cytosol)

6. 2-octaprenyl-6-methoxyphenol hydroxylase (anaerobic)
   NAD+ + 3 H2O + 2 ATP + 2-Octaprenyl-6-methoxyphenol => 3 H+ + NADH + 2 phosphate + 2 ADP + 2-Octaprenyl-6-methoxy-1,4-benzoquinol  (cytosol)

7. 2-Octaprenyl-6-methoxy-benzoquinol methylase, EC 2.1.1.201
   S-Adenosyl-L-methionine + 2-Octaprenyl-6-methoxy-1,4-benzoquinol => H+ + S-Adenosyl-L-homocysteine + 2-Octaprenyl-3-methyl-6-methoxy- 1,4-benzoquinol  (cytosol)

8. 2-Octaprenyl-3-methyl-6-methoxy-1,4-benzoquinol hydroxylase (anaerobic)
   NAD+ + 3 H2O + 2 ATP + 2-Octaprenyl-3-methyl-6-methoxy- 1,4-benzoquinol => 3 H+ + NADH + 2 phosphate + 2 ADP + 2-Octaprenyl-3-methyl-5-hydroxy-6-methoxy-1,4-benzoquinol  (cytosol)

9. 3-Dimethylubiquinonol 3-methyltransferase, EC 2.1.1.64
   S-Adenosyl-L-methionine + 2-Octaprenyl-3-methyl-5-hydroxy-6-methoxy-1,4-benzoquinol => H+ + S-Adenosyl-L-homocysteine + Ubiquinol-8  (cytosol)

10. S-adenosylmethione:2-demthylmenaquinone methyltransferase (menaquinone 7), reversed
   H+ + S-Adenosyl-L-homocysteine + Menaquinone 7 => S-Adenosyl-L-methionine + 2-Demethylmenaquinone 7  (cytosol)

11. 1,4-dihydroxy-2-naphthoate polyprenyltransferase
   NADH + CO2 + Diphosphate + 2-Demethylmenaquinone 7 => NAD+ + 1,4-Dihydroxy-2-naphthoate + all-trans-Heptaprenyl diphosphate  (cytosol)

12. 1,4-dihydroxy-2-naphthoate octaprenyltransferase, EC 2.5.1.74
   H+ + 1,4-Dihydroxy-2-naphthoate + all-trans-Octaprenyl diphosphate => CO2 + Diphosphate + 2-Demethylmenaquinol 8  (cytosol)

13. S-adenosylmethione:2-demthylmenaquinone methyltransferase (menaquinone 8)
   S-Adenosyl-L-methionine + 2-Demethylmenaquinone 8 <=> H+ + S-Adenosyl-L-homocysteine + Menaquinone 8  (cytosol)